# Metabolic pathways - Magnetospirillum sp. ME-1 (part 7 of 8)
KEGG pathway magn01100
Organism: Magnetospirillum sp. ME-1 (Prokaryotes > Bacteria > Alphaproteobacteria > Magnetospirillum)
The steps and any description are KEGG's general ones. This genome's genes are matched to them by orthology.

## Further reactions
* NAD+ <=> NADP+. ATP + NAD+ <=> ADP + NADP+ (R00104, EC 2.7.1.23). Catalysed by NAD+ kinase: WV31_13460.
* NAD+ <=> Nicotinamide. NAD+ + Histone N6-acetyl-L-lysine + H2O <=> Nicotinamide + Histone-L-lysine + O-Acetyl-ADP-ribose + H+ (R10633, EC 2.3.1.286). Catalysed by NAD-dependent protein deacetylase/lipoamidase: WV31_10525, WV31_16660.
* NAD+ <=> Nicotinamide. NAD+ + Protein N6-acetyl-L-lysine + H2O <=> Nicotinamide + Protein lysine + O-Acetyl-ADP-ribose + H+ (R10634, EC 2.3.1.286). Catalysed by NAD-dependent protein deacetylase/lipoamidase: WV31_10525, WV31_16660.
* NAD+ <=> NADP+. NADPH + NAD+ + H+ <=> NADP+ + NADH + H+ (R13176, EC 7.1.1.1). Catalysed by proton-translocating NAD(P)+ transhydrogenase subunit alpha: WV31_09410; proton-translocating NAD(P)+ transhydrogenase subunit beta: pntB (WV31_09405).
* dGDP <=> dGTP. dGTP + Pyruvate <=> dGDP + Phosphoenolpyruvate (R01858, EC 2.7.1.40). Catalysed by pyruvate kinase: WV31_08740.
* dGDP <=> dGMP. ATP + dGMP <=> ADP + dGDP (R02090, EC 2.7.4.8). Catalysed by guanylate kinase: WV31_01515.
* dCDP <=> dCMP. ATP + dCMP <=> ADP + dCDP (R01665, EC 2.7.4.25). Catalysed by CMP/dCMP kinase: WV31_11345.
* Links Enzyme N6-(lipoyl)lysine + 4-Methyl-2-oxopentanoate and [Dihydrolipoyllysine-residue (2-methylpropanoyl)transferase] S-(3-methylbutanoyl)dihydrolipoyllysine. 4-Methyl-2-oxopentanoate + Enzyme N6-(lipoyl)lysine <=> [Dihydrolipoyllysine-residue (2-methylpropanoyl)transferase] S-(3-methylbutanoyl)dihydrolipoyllysine + CO2 (R01702, EC 1.2.4.4). Catalysed by 2-oxoisovalerate dehydrogenase E1 component: WV31_20215.
* L-Alanine <=> Pyruvate. L-Alanine + NAD+ + H2O <=> Pyruvate + Ammonia + NADH + H+ (R00396, EC 1.4.1.1). Catalysed by alanine dehydrogenase: WV31_12255.
* L-Alanine <=> D-Alanine (R00401, EC 5.1.1.1). Catalysed by alanine racemase: WV31_19480.
* Formate <=> CO2. Formate + NAD+ <=> H+ + CO2 + NADH (R00519, EC 1.17.1.9). Catalysed by formate dehydrogenase major subunit: WV31_05900, WV31_13500; formate dehydrogenase iron-sulfur subunit: WV31_05895; formate dehydrogenase subunit gamma: WV31_05885; formate dehydrogenase beta subunit: WV31_13495.
* 4-Guanidinobutanamide <=> 4-Guanidinobutanoate. 4-Guanidinobutanamide + H2O <=> 4-Guanidinobutanoate + Ammonia (R03180, EC 3.5.1.4). Catalysed by amidase: WV31_20700.
* Indole <=> L-Tryptophan. L-Serine + Indole <=> L-Tryptophan + H2O (R00674, EC 4.2.1.20). Catalysed by tryptophan synthase alpha chain: WV31_14635; tryptophan synthase beta chain: WV31_14640; tryptophan synthase beta chain: WV31_09250.
* Pyridoxal phosphate <=> Pyridoxamine phosphate. Pyridoxamine phosphate + H2O + Oxygen <=> Pyridoxal phosphate + Ammonia + Hydrogen peroxide (R00277, EC 1.4.3.5). Catalysed by pyridoxamine 5'-phosphate oxidase: WV31_01300.
* Pyridoxamine phosphate <=> Pyridoxamine. ATP + Pyridoxamine <=> ADP + Pyridoxamine phosphate (R02493, EC 2.7.1.35). Catalysed by pyridoxine kinase: WV31_15120.
* dTTP <=> dTMP. dTTP + H2O <=> dTMP + Diphosphate (R11323, EC 3.6.1.9, 3.6.1.-). Catalysed by nucleoside triphosphate diphosphatase: WV31_07500; nucleoside triphosphate pyrophosphatase: WV31_00105, WV31_12495.
* Thymidine <=> dTMP. dTMP + H2O <=> Thymidine + Orthophosphate (R01569, EC 3.1.3.5, 3.1.3.89). Catalysed by 5'/3'-nucleotidase: WV31_06885; 5'-nucleotidase: WV31_12665.
* 7,8-Diaminononanoate <=> 8-Amino-7-(carboxyamino)nonanoate. 7,8-Diaminononanoate + CO2 <=> 8-Amino-7-(carboxyamino)nonanoate (R12933, EC 6.3.3.3). Catalysed by dethiobiotin synthetase: WV31_08945.
* 3-Hydroxypimeloyl-CoA <=> 3-Oxopimeloyl-CoA. 3-Hydroxypimeloyl-CoA + NAD+ <=> 3-Oxopimeloyl-CoA + NADH + H+ (R05305, EC 1.1.1.35). Catalysed by 3-hydroxyacyl-CoA dehydrogenase: WV31_20640.
* 3-Oxopimeloyl-CoA <=> Glutaryl-CoA. 3-Oxopimeloyl-CoA + CoA <=> Glutaryl-CoA + Acetyl-CoA (R05586, EC 2.3.1.16). Catalysed by acetyl-CoA acyltransferase: WV31_20635.
* Biotin <=> Biotinyl-5'-AMP. ATP + Biotin <=> Diphosphate + Biotinyl-5'-AMP (R01074, EC 6.3.4.15). Catalysed by BirA family transcriptional regulator, biotin operon repressor / biotin---[acetyl-CoA-carboxylase] ligase: WV31_08995.
* Biotinyl-5'-AMP <=> Holo-[carboxylase]. Biotinyl-5'-AMP + Apo-[carboxylase] <=> AMP + Holo-[carboxylase] (R05145, EC 6.3.4.15). Catalysed by BirA family transcriptional regulator, biotin operon repressor / biotin---[acetyl-CoA-carboxylase] ligase: WV31_08995.
* HCO3- <=> CO2. HCO3- + H+ <=> CO2 + H2O (R10092, EC 4.2.1.1). Catalysed by carbonic anhydrase: WV31_04300; carbonic anhydrase: WV31_03605.
* Maltose <=> D-Glucose. Amylose + n D-Glucose <=> n Maltose (R05196, EC 2.4.1.25). Catalysed by 4-alpha-glucanotransferase: WV31_18585.
* 4a-Hydroxytetrahydrobiopterin <=> Dihydrobiopterin. 4a-Hydroxytetrahydrobiopterin <=> Dihydrobiopterin + H2O (R04734, EC 4.2.1.96). Catalysed by 4a-hydroxytetrahydrobiopterin dehydratase: WV31_03715.
* Tetrahydrobiopterin <=> 7,8-Dihydrobiopterin. Tetrahydrobiopterin + NADP+ <=> 7,8-Dihydrobiopterin + NADPH + H+ (R11765, EC 1.5.1.3). Catalysed by dihydrofolate reductase: WV31_17505.
* Naringenin <=> Naringenin 7-O-beta-D-glucoside. Naringenin 7-O-beta-D-glucoside + H2O <=> Naringenin + beta-D-Glucose (R13081, EC 3.2.1.21). Catalysed by beta-glucosidase: WV31_08145, WV31_13835.
* (S)-4-Hydroxymandelonitrile <=> Dhurrin. Dhurrin + H2O <=> (S)-4-Hydroxymandelonitrile + beta-D-Glucose (R10035, EC 3.2.1.21). Catalysed by beta-glucosidase: WV31_08145, WV31_13835.
* Reduced FMN <=> Dimethylbenzimidazole. Reduced FMN + Oxygen <=> Dimethylbenzimidazole + D-Erythrose 4-phosphate + H2O (R09083, EC 1.13.11.79). Catalysed by 5,6-dimethylbenzimidazole synthase: WV31_17055.
* Reduced FMN <=> Prenylated FMNH2. Dimethylallyl phosphate + Reduced FMN <=> Prenylated FMNH2 + Orthophosphate (R11225, EC 2.5.1.129). Catalysed by flavin prenyltransferase: WV31_06530.
* 2-Hydroxy-5-carboxymethylmuconate semialdehyde <=> 5-Carboxymethyl-2-hydroxymuconate. 2-Hydroxy-5-carboxymethylmuconate semialdehyde + NADP+ + H2O <=> 5-Carboxymethyl-2-hydroxymuconate + NADPH + H+ (R04419, EC 1.1.1.312). Catalysed by 2-hydroxy-4-carboxymuconate semialdehyde hemiacetal dehydrogenase: WV31_13620.
* Molybdoenzyme molybdenum cofactor <=> Guanylyl molybdenum cofactor. Molybdoenzyme molybdenum cofactor + GTP <=> Guanylyl molybdenum cofactor + Diphosphate (R11581, EC 2.7.7.77). Catalysed by molybdenum cofactor guanylyltransferase: WV31_05920.
* Molybdoenzyme molybdenum cofactor <=> Cytidylyl molybdenum cofactor. Molybdoenzyme molybdenum cofactor + CTP <=> Cytidylyl molybdenum cofactor + Diphosphate (R11582, EC 2.7.7.76). Catalysed by molybdenum cofactor cytidylyltransferase: WV31_19670.
* 5-Oxoproline <=> L-Glutamate. ATP + 5-Oxoproline + 2 H2O <=> ADP + Orthophosphate + L-Glutamate (R00251, EC 3.5.2.9). Catalysed by 5-oxoprolinase (ATP-hydrolysing) subunit A: WV31_02995.
* Propanoate <=> Propanoyl-CoA. ATP + Propanoate + CoA <=> AMP + Diphosphate + Propanoyl-CoA (R00925, EC 6.2.1.1, 6.2.1.17). Catalysed by acetyl-CoA synthetase: WV31_04465, WV31_15750, WV31_17945; propionyl-CoA synthetase: prpE (WV31_06535).
* Propanoate <=> Propanoyl phosphate. ATP + Propanoate <=> ADP + Propanoyl phosphate (R01353, EC 2.7.2.1). Catalysed by acetate kinase: WV31_06490.
* D-Tagatose 6-phosphate <=> D-Tagatose 1,6-bisphosphate. D-Tagatose 6-phosphate + ATP <=> D-Tagatose 1,6-bisphosphate + ADP (R03236, EC 2.7.1.11). Catalysed by ATP-dependent phosphofructokinase / diphosphate-dependent phosphofructokinase: WV31_03855, WV31_06525.
* myo-Inositol 4-phosphate <=> myo-Inositol. myo-Inositol 4-phosphate + H2O <=> myo-Inositol + Orthophosphate (R01186, EC 3.1.3.25). Catalysed by myo-inositol-1(or 4)-monophosphatase: WV31_17320.
* 4-Aminobutyraldehyde <=> 4-Aminobutanoate. 4-Aminobutyraldehyde + NADP+ + H2O <=> 4-Aminobutanoate + NADPH + H+ (R01986, EC 1.2.1.3). Catalysed by aldehyde dehydrogenase (NAD+): WV31_06295.
* 4-Aminobutyraldehyde <=> 4-Aminobutanoate. 4-Aminobutyraldehyde + NAD+ + H2O <=> 4-Aminobutanoate + NADH + H+ (R02549, EC 1.2.1.3). Catalysed by aldehyde dehydrogenase (NAD+): WV31_06295.
* 5-Hydroxy-N-formylkynurenine <=> 5-Hydroxykynurenine. 5-Hydroxy-N-formylkynurenine + H2O <=> 5-Hydroxykynurenine + Formate (R04911, EC 3.5.1.9). Catalysed by arylformamidase: WV31_13080.
* L-Glutamate 5-semialdehyde <=> L-Glutamate. L-Glutamate 5-semialdehyde + NAD+ + H2O <=> L-Glutamate + NADH + H+ (R00245, EC 1.2.1.88). Catalysed by RHH-type transcriptional regulator, proline utilization regulon repressor / proline dehydrogenase / delta 1-pyrroline-5-carboxylate dehydrogenase: WV31_06955.
* 3'-Phosphoadenylyl sulfate <=> Adenylyl sulfate. 3'-Phosphoadenylyl sulfate + H2O <=> Adenylyl sulfate + Orthophosphate (R00508, EC 3.1.3.7). Catalysed by 3'(2'), 5'-bisphosphate nucleotidase: WV31_16225.
* Parapyruvate <=> Pyruvate. Parapyruvate <=> 2 Pyruvate (R00008, EC 4.1.3.17). Catalysed by 4-hydroxy-4-methyl-2-oxoglutarate aldolase: WV31_13600.
* sn-Glycerol 3-phosphate <=> Glycerone phosphate. sn-Glycerol 3-phosphate + NAD+ <=> Glycerone phosphate + NADH + H+ (R00842, EC 1.1.1.94). Catalysed by glycerol-3-phosphate dehydrogenase (NAD(P)+): WV31_14660.
* sn-Glycerol 3-phosphate <=> Glycerone phosphate. sn-Glycerol 3-phosphate + NADP+ <=> Glycerone phosphate + NADPH + H+ (R00844, EC 1.1.1.94). Catalysed by glycerol-3-phosphate dehydrogenase (NAD(P)+): WV31_14660.
* sn-Glycerol 3-phosphate <=> 1-Acyl-sn-glycerol 3-phosphate. Acyl phosphate + sn-Glycerol 3-phosphate <=> 1-Acyl-sn-glycerol 3-phosphate + Orthophosphate (R12241, EC 2.3.1.275). Catalysed by acyl phosphate:glycerol-3-phosphate acyltransferase: WV31_17020.
* 1,2-Diacyl-sn-glycerol <=> Phosphatidate. ATP + 1,2-Diacyl-sn-glycerol <=> ADP + Phosphatidate (R02240, EC 2.7.1.107). Catalysed by diacylglycerol kinase (ATP): WV31_13665.
* CDP-diacylglycerol <=> Phosphatidylglycerophosphate. CDP-diacylglycerol + sn-Glycerol 3-phosphate <=> CMP + Phosphatidylglycerophosphate (R01801, EC 2.7.8.5). Catalysed by CDP-diacylglycerol---glycerol-3-phosphate 3-phosphatidyltransferase: WV31_15825.
* Phosphatidylglycerophosphate <=> Phosphatidylglycerol. Phosphatidylglycerophosphate + H2O <=> Phosphatidylglycerol + Orthophosphate (R02029, EC 3.1.3.27). Catalysed by phosphatidylglycerophosphatase A: WV31_06725.
* D-Glucose 6-phosphate <=> D-Glucose. ATP + D-Glucose <=> ADP + D-Glucose 6-phosphate (R00299, EC 2.7.1.2). Catalysed by glucokinase: WV31_19380.
* D-Glucose 6-phosphate <=> D-Fructose 6-phosphate (R00771, EC 5.3.1.9). Catalysed by glucose-6-phosphate isomerase: WV31_11585.
* Glutathione <=> Cys-Gly. Glutathione + H2O <=> Cys-Gly + L-Glutamate (R00494, EC 3.4.19.13). Catalysed by gamma-glutamyltranspeptidase / glutathione hydrolase: WV31_17795.
* Cys-Gly <=> Glycine + L-Cysteine. Cys-Gly + H2O <=> L-Cysteine + Glycine (R00899, EC 3.4.11.1). Catalysed by leucyl aminopeptidase: WV31_04030, WV31_16250, WV31_16255.
* Glutathione <=> (5-L-Glutamyl)-L-amino acid. Glutathione + L-Amino acid <=> Cys-Gly + (5-L-Glutamyl)-L-amino acid (R01262, EC 2.3.2.2). Catalysed by gamma-glutamyltranspeptidase / glutathione hydrolase: WV31_17795.
* Glutathione <=> R-S-Glutathione. RX + Glutathione <=> Halide + R-S-Glutathione (R03522, EC 2.5.1.18). Catalysed by glutathione S-transferase: WV31_04025, WV31_11550, WV31_15145.
* R-S-Glutathione <=> R-S-Cysteinylglycine. R-S-Glutathione + H2O <=> R-S-Cysteinylglycine + L-Glutamate (R03916, EC 2.3.2.2). Catalysed by gamma-glutamyltranspeptidase / glutathione hydrolase: WV31_17795.
* R-S-Cysteinylglycine <=> S-Substituted L-cysteine. R-S-Cysteinylglycine + H2O <=> S-Substituted L-cysteine + Glycine (R04951, EC 3.4.11.1). Catalysed by leucyl aminopeptidase: WV31_04030, WV31_16250, WV31_16255.
* Glutathione disulfide <=> Glutathione. 2 Glutathione + NADP+ <=> Glutathione disulfide + NADPH + H+ (R00115, EC 1.8.1.7). Catalysed by glutathione reductase (NADPH): WV31_20710.
* Glutathione <=> 5-Oxoproline + Cys-Gly. Glutathione <=> Cys-Gly + 5-Oxoproline (R11861, EC 4.3.2.7). Catalysed by glutathione-specific gamma-glutamylcyclotransferase: WV31_12075, WV31_17060.
* Glutathione disulfide <=> Glutathione. Hydrogen peroxide + 2 Glutathione <=> Glutathione disulfide + 2 H2O (R00274, EC 1.11.1.9). Catalysed by glutathione peroxidase: WV31_16945.
* Peptide <=> L-Proline. Peptide + H2O <=> L-Proline + Peptide (R00135, EC 3.4.11.5). Catalysed by proline iminopeptidase: WV31_03530.
* Trithionate <=> HSO3-. Trithionate + HO- + NAD+ + 2 H2O <=> 3 HSO3- + NADH + H+ (R00295, EC 1.8.1.22). Catalysed by dissimilatory sulfite reductase alpha subunit: WV31_00295; dissimilatory sulfite reductase beta subunit: WV31_00300; dissimilatory sulfite reductase flavoprotein subunit: WV31_00335.
* 4-Carboxy-4-hydroxy-2-oxoadipate <=> Oxaloacetate. 4-Carboxy-4-hydroxy-2-oxoadipate <=> Oxaloacetate + Pyruvate (R00350, EC 4.1.3.17). Catalysed by 4-hydroxy-4-methyl-2-oxoglutarate aldolase: WV31_13600.
* L-Asparagine <=> L-Aspartate. ATP + L-Aspartate + L-Glutamine + H2O <=> AMP + Diphosphate + L-Asparagine + L-Glutamate (R00578, EC 6.3.5.4). Catalysed by asparagine synthase (glutamine-hydrolysing): WV31_13215, WV31_13230, WV31_13250, WV31_13365, WV31_14595, WV31_17240.
* ITP <=> IMP. ITP + H2O <=> IMP + Diphosphate (R00720, EC 3.6.1.66). Catalysed by XTP/dITP diphosphohydrolase: WV31_12320; nucleoside triphosphate diphosphatase: WV31_07500.
* ITP <=> IDP. ATP + IDP <=> ADP + ITP (R00722, EC 2.7.4.6). Catalysed by nucleoside-diphosphate kinase: WV31_01150.
* D-Ribose <=> D-Ribose 5-phosphate. ATP + D-Ribose <=> ADP + D-Ribose 5-phosphate (R01051, EC 2.7.1.15). Catalysed by ribokinase: WV31_05055.
* ADP-ribose <=> D-Ribose 5-phosphate. ADP-ribose + H2O <=> AMP + D-Ribose 5-phosphate (R01054, EC 3.6.1.13, 3.6.1.-). Catalysed by ADP-ribose diphosphatase: WV31_05625, nudF (WV31_17410).
* O-Acetyl-L-homoserine <=> L-Homocysteine. O-Acetyl-L-homoserine + Hydrogen sulfide <=> L-Homocysteine + Acetate (R01287, EC 2.5.1.49). Catalysed by O-acetylhomoserine (thiol)-lyase: WV31_06455.
* Acyl-[acyl-carrier protein] <=> trans-2,3-Dehydroacyl-[acyl-carrier protein]. Acyl-[acyl-carrier protein] + NADP+ <=> trans-2,3-Dehydroacyl-[acyl-carrier protein] + NADPH + H+ (R01404, EC 1.3.1.10). Catalysed by enoyl-[acyl-carrier protein] reductase I: WV31_04365, WV31_20485.
* Cob(I)alamin <=> Cobamide coenzyme. ATP + Cob(I)alamin <=> Triphosphate + Cobamide coenzyme (R01492, EC 2.5.1.17). Catalysed by cob(I)alamin adenosyltransferase: WV31_15315; cob(I)alamin adenosyltransferase: WV31_12200.
* Deoxycytidine <=> dCMP. dCMP + H2O <=> Deoxycytidine + Orthophosphate (R01664, EC 3.1.3.5, 3.1.3.89). Catalysed by 5'/3'-nucleotidase: WV31_06885; 5'-nucleotidase: WV31_12665.
* Pyridoxal <=> Pyridoxamine. Pyridoxamine + H2O + Oxygen <=> Pyridoxal + Ammonia + Hydrogen peroxide (R01710, EC 1.4.3.5). Catalysed by pyridoxamine 5'-phosphate oxidase: WV31_01300.
* Pyridoxal <=> Pyridoxine. Pyridoxine + Oxygen <=> Pyridoxal + Hydrogen peroxide (R01711, EC 1.4.3.5). Catalysed by pyridoxamine 5'-phosphate oxidase: WV31_01300.
* (R)-S-Lactoylglutathione <=> (R)-Lactate. (R)-S-Lactoylglutathione + H2O <=> Glutathione + (R)-Lactate (R01736, EC 3.1.2.6). Catalysed by hydroxyacylglutathione hydrolase: WV31_01665, WV31_13695.
* O-Acetyl-L-homoserine <=> L-Homoserine. Acetyl-CoA + L-Homoserine <=> CoA + O-Acetyl-L-homoserine (R01776, EC 2.3.1.31). Catalysed by homoserine O-acetyltransferase/O-succinyltransferase: WV31_15000.
* O-Acetyl-L-homoserine <=> L-Homocysteine. O-Acetyl-L-homoserine + Thiosulfate + Thioredoxin + H+ <=> L-Homocysteine + Sulfite + Thioredoxin disulfide + Acetate (R02026). Catalysed by O-acetylhomoserine (thiol)-lyase: WV31_06455.
* Imidazole-4-acetaldehyde <=> Imidazole-4-acetate. Imidazole-4-acetaldehyde + NAD+ + H2O <=> Imidazole-4-acetate + NADH + H+ (R04065, EC 1.2.1.3). Catalysed by aldehyde dehydrogenase (NAD+): WV31_06295.
* Nicotinamide-beta-riboside <=> Nicotinamide D-ribonucleotide. Nicotinamide D-ribonucleotide + H2O <=> Nicotinamide-beta-riboside + Orthophosphate (R02323, EC 3.1.3.5). Catalysed by 5'/3'-nucleotidase: WV31_06885.
* Nicotinamide D-ribonucleotide <=> NAD+. NAD+ + H2O <=> AMP + Nicotinamide D-ribonucleotide (R00103, EC 3.6.1.22, 3.6.1.9). Catalysed by NAD+ diphosphatase: WV31_05785; nucleoside triphosphate diphosphatase: WV31_07500.
* Nicotinamide D-ribonucleotide <=> NAD+. ATP + Nicotinamide D-ribonucleotide <=> Diphosphate + NAD+ (R00137, EC 2.7.7.18). Catalysed by nicotinate-nucleotide adenylyltransferase: WV31_03890.
* Nicotinamide D-ribonucleotide <=> Nicotinamide. Nicotinamide D-ribonucleotide + Diphosphate <=> Nicotinamide + 5-Phospho-alpha-D-ribose 1-diphosphate (R01271, EC 2.4.2.12). Catalysed by nicotinamide phosphoribosyltransferase: WV31_08825.
* Nicotinamide D-ribonucleotide <=> Nicotinate D-ribonucleotide. Nicotinamide D-ribonucleotide + H2O <=> Nicotinate D-ribonucleotide + Ammonia (R02322, EC 3.5.1.42). Catalysed by nicotinamide-nucleotide amidase: WV31_06720.
* Deoxyuridine <=> dUMP. dUMP + H2O <=> Deoxyuridine + Orthophosphate (R02102, EC 3.1.3.5, 3.1.3.89). Catalysed by 5'/3'-nucleotidase: WV31_06885; 5'-nucleotidase: WV31_12665.
* (R)-S-Lactoylglutathione <=> Methylglyoxal. (R)-S-Lactoylglutathione <=> Glutathione + Methylglyoxal (R02530, EC 4.4.1.5). Catalysed by lactoylglutathione lyase: WV31_07190.
* beta-D-Fructose 6-phosphate <=> alpha-D-Glucose 6-phosphate. alpha-D-Glucose 6-phosphate <=> beta-D-Fructose 6-phosphate (R02740, EC 5.3.1.9). Catalysed by glucose-6-phosphate isomerase: WV31_11585.
* 2-Deoxy-D-ribose 5-phosphate <=> Deoxyribose. 2-Deoxy-D-ribose 5-phosphate + ADP <=> Deoxyribose + ATP (R02750, EC 2.7.1.15). Catalysed by ribokinase: WV31_05055.
* 3-Oxoacyl-[acyl-carrier protein] <=> (3R)-3-Hydroxyacyl-[acyl-carrier protein]. (3R)-3-Hydroxyacyl-[acyl-carrier protein] + NADP+ <=> 3-Oxoacyl-[acyl-carrier protein] + NADPH + H+ (R02767, EC 1.1.1.100). Catalysed by 3-oxoacyl-[acyl-carrier protein] reductase: WV31_08550, WV31_09515, WV31_19430.
* (3R)-3-Hydroxyacyl-[acyl-carrier protein] <=> trans-2,3-Dehydroacyl-[acyl-carrier protein]. (3R)-3-Hydroxyacyl-[acyl-carrier protein] <=> trans-2,3-Dehydroacyl-[acyl-carrier protein] + H2O (R10208, EC 4.2.1.59). Catalysed by 3-hydroxyacyl-[acyl-carrier-protein] dehydratase: WV31_07170.
* UDP-N-acetylmuramoyl-L-alanine <=> UDP-N-acetylmuramoyl-L-alanyl-D-glutamate. ATP + UDP-N-acetylmuramoyl-L-alanine + D-Glutamate <=> ADP + Orthophosphate + UDP-N-acetylmuramoyl-L-alanyl-D-glutamate (R02783, EC 6.3.2.9). Catalysed by UDP-N-acetylmuramoylalanine--D-glutamate ligase: WV31_15605.
* UDP-N-acetylmuramoyl-L-alanyl-gamma-D-glutamyl-L-lysine <=> UDPMurNAc(oyl-L-Ala-D-gamma-Glu-L-Lys-D-Ala-D-Ala). ATP + UDP-N-acetylmuramoyl-L-alanyl-gamma-D-glutamyl-L-lysine + D-Alanyl-D-alanine <=> ADP + Orthophosphate + UDPMurNAc(oyl-L-Ala-D-gamma-Glu-L-Lys-D-Ala-D-Ala) (R04573, EC 6.3.2.10). Catalysed by UDP-N-acetylmuramoyl-tripeptide--D-alanyl-D-alanine ligase: WV31_15615.
* UDPMurNAc(oyl-L-Ala-D-gamma-Glu-L-Lys-D-Ala-D-Ala) <=> MurAc(oyl-L-Ala-D-gamma-Glu-L-Lys-D-Ala-D-Ala)-diphospho-undecaprenol. UDPMurNAc(oyl-L-Ala-D-gamma-Glu-L-Lys-D-Ala-D-Ala) + di-trans,poly-cis-Undecaprenyl phosphate <=> UMP + MurAc(oyl-L-Ala-D-gamma-Glu-L-Lys-D-Ala-D-Ala)-diphospho-undecaprenol (R05629, EC 2.7.8.13). Catalysed by phospho-N-acetylmuramoyl-pentapeptide-transferase: WV31_15610.
* MurAc(oyl-L-Ala-D-gamma-Glu-L-Lys-D-Ala-D-Ala)-diphospho-undecaprenol <=> Undecaprenyl-diphospho-N-acetylmuramoyl-(N-acetylglucosamine)-L-alanyl-gamma-D-glutamyl-L-lysyl-D-alanyl-D-alanine. MurAc(oyl-L-Ala-D-gamma-Glu-L-Lys-D-Ala-D-Ala)-diphospho-undecaprenol + UDP-N-acetyl-alpha-D-glucosamine <=> Undecaprenyl-diphospho-N-acetylmuramoyl-(N-acetylglucosamine)-L-alanyl-gamma-D-glutamyl-L-lysyl-D-alanyl-D-alanine + UDP (R05662, EC 2.4.1.227). Catalysed by UDP-N-acetylglucosamine--N-acetylmuramyl-(pentapeptide) pyrophosphoryl-undecaprenol N-acetylglucosamine transferase: WV31_15595.
* XTP <=> Xanthosine 5'-phosphate. XTP + H2O <=> Xanthosine 5'-phosphate + Diphosphate (R02720, EC 3.6.1.66). Catalysed by XTP/dITP diphosphohydrolase: WV31_12320.
* Pantetheine <=> Pantetheine 4'-phosphate. ATP + Pantetheine <=> ADP + Pantetheine 4'-phosphate (R02971, EC 2.7.1.33). Catalysed by type III pantothenate kinase: WV31_08990.
* UDP-N-acetylmuramoyl-L-alanine <=> UDP-N-acetylmuramate. ATP + UDP-N-acetylmuramate + L-Alanine <=> ADP + Orthophosphate + UDP-N-acetylmuramoyl-L-alanine (R03193, EC 6.3.2.8). Catalysed by UDP-N-acetylmuramate--alanine ligase: WV31_13480, WV31_15590.
* 4-Trimethylammoniobutanal <=> 4-Trimethylammoniobutanoate. 4-Trimethylammoniobutanal + NAD+ + H2O <=> 4-Trimethylammoniobutanoate + NADH + H+ (R03283, EC 1.2.1.3). Catalysed by aldehyde dehydrogenase (NAD+): WV31_06295.
* 2',3'-Cyclic AMP <=> 3'-AMP. 2',3'-Cyclic AMP + H2O <=> 3'-AMP (R03537, EC 3.1.4.16). Catalysed by 2',3'-cyclic-nucleotide 2'-phosphodiesterase: WV31_05185.
* 3'-AMP <=> Adenosine. 3'-AMP + H2O <=> Adenosine + Orthophosphate (R01562, EC 3.1.3.6). Catalysed by 5'/3'-nucleotidase: WV31_06885.
* 2',3'-Cyclic UMP <=> 3'-UMP. 2',3'-Cyclic UMP + H2O <=> 3'-UMP (R03538, EC 3.1.4.16). Catalysed by 2',3'-cyclic-nucleotide 2'-phosphodiesterase: WV31_05185.
* 3'-UMP <=> Uridine. 3'-UMP + H2O <=> Uridine + Orthophosphate (R01877, EC 3.1.3.6). Catalysed by 5'/3'-nucleotidase: WV31_06885.
* Carbamate <=> Carbamoyl phosphate. ATP + Carbamate <=> ADP + Carbamoyl phosphate (R01395, EC 6.3.5.5). Catalysed by carbamoyl-phosphate synthase large subunit: WV31_02505; carbamoyl-phosphate synthase small subunit: WV31_02515.
* D-Allose 6-phosphate <=> D-Allulose 6-phosphate (R09030, EC 5.3.1.6). Catalysed by ribose 5-phosphate isomerase B: WV31_07800.
* L-Selenocysteine <=> L-Alanine + Hydrogen selenide. L-Selenocysteine + Reduced acceptor <=> Hydrogen selenide + L-Alanine + Acceptor (R03599, EC 4.4.1.16). Catalysed by cysteine desulfurase / selenocysteine lyase: WV31_19665.
* Phylloquinone <=> Phylloquinol. Phylloquinone + NADH + H+ <=> Phylloquinol + NAD+ (R03816, EC 1.6.5.2). Catalysed by NAD(P)H dehydrogenase (quinone): WV31_14610.
* Glutaminyl-tRNA <=> L-Glutamyl-tRNA(Gln). Glutaminyl-tRNA + L-Glutamate + Orthophosphate + ADP <=> L-Glutamyl-tRNA(Gln) + L-Glutamine + ATP + H2O (R03905, EC 6.3.5.7). Catalysed by aspartyl-tRNA(Asn)/glutamyl-tRNA(Gln) amidotransferase subunit A: gatA (WV31_20515); aspartyl-tRNA(Asn)/glutamyl-tRNA(Gln) amidotransferase subunit B: gatB (WV31_20520); aspartyl-tRNA(Asn)/glutamyl-tRNA(Gln) amidotransferase subunit C: WV31_20510.
* 2',3'-Cyclic CMP <=> 3'-CMP. 2',3'-Cyclic CMP + H2O <=> 3'-CMP (R03929, EC 3.1.4.16). Catalysed by 2',3'-cyclic-nucleotide 2'-phosphodiesterase: WV31_05185.
* 3'-CMP <=> Cytidine. 3'-CMP + H2O <=> Cytidine + Orthophosphate (R02370, EC 3.1.3.6). Catalysed by 5'/3'-nucleotidase: WV31_06885.
* 3-Hydroxyisovaleryl-CoA <=> 3-Methylcrotonyl-CoA. 3-Hydroxyisovaleryl-CoA <=> 3-Methylcrotonyl-CoA + H2O (R04137, EC 4.2.1.17). Catalysed by enoyl-CoA hydratase: WV31_02905, WV31_06275.
* (2S,3S)-3-Hydroxy-2-methylbutanoyl-CoA <=> 2-Methylbut-2-enoyl-CoA. (2S,3S)-3-Hydroxy-2-methylbutanoyl-CoA <=> 2-Methylbut-2-enoyl-CoA + H2O (R04204, EC 4.2.1.17). Catalysed by enoyl-CoA hydratase: WV31_02905, WV31_06275.
* 2-Methylbut-2-enoyl-CoA <=> (S)-2-Methylbutanoyl-CoA. (S)-2-Methylbutanoyl-CoA + Acceptor <=> 2-Methylbut-2-enoyl-CoA + Reduced acceptor (R03172, EC 1.3.8.1, 1.3.8.7). Catalysed by butyryl-CoA dehydrogenase: WV31_16400; acyl-CoA dehydrogenase: WV31_06320.
* 2-Hydroxy-2-hydropyrone-4,6-dicarboxylate <=> 2-Pyrone-4,6-dicarboxylate. 2-Hydroxy-2-hydropyrone-4,6-dicarboxylate + NAD+ <=> 2-Pyrone-4,6-dicarboxylate + NADH + H+ (R04278, EC 1.1.1.312). Catalysed by 2-hydroxy-4-carboxymuconate semialdehyde hemiacetal dehydrogenase: WV31_13620.
* 2-Pyrone-4,6-dicarboxylate <=> (1E)-4-Oxobut-1-ene-1,2,4-tricarboxylate. 2-Pyrone-4,6-dicarboxylate + H2O <=> (1E)-4-Oxobut-1-ene-1,2,4-tricarboxylate (R04277, EC 3.1.1.57). Catalysed by 2-pyrone-4,6-dicarboxylate lactonase: WV31_13610.
* (1E)-4-Oxobut-1-ene-1,2,4-tricarboxylate <=> (1E,3E)-4-Hydroxybuta-1,3-diene-1,2,4-tricarboxylate (R07839, EC 5.3.2.8). Catalysed by 4-oxalomesaconate tautomerase: WV31_13590.
* 2-Hydroxy-2-hydropyrone-4,6-dicarboxylate <=> 2-Pyrone-4,6-dicarboxylate. 2-Hydroxy-2-hydropyrone-4,6-dicarboxylate + NADP+ <=> 2-Pyrone-4,6-dicarboxylate + NADPH + H+ (R04279, EC 1.1.1.312). Catalysed by 2-hydroxy-4-carboxymuconate semialdehyde hemiacetal dehydrogenase: WV31_13620.
* 4-Carboxy-4-hydroxy-2-oxoadipate <=> (1E)-4-Oxobut-1-ene-1,2,4-tricarboxylate. 4-Carboxy-4-hydroxy-2-oxoadipate <=> (1E)-4-Oxobut-1-ene-1,2,4-tricarboxylate + H2O (R04478, EC 4.2.1.83). Catalysed by 4-oxalmesaconate hydratase: WV31_13595.
* 5-Hydroxyindoleacetaldehyde <=> 5-Hydroxyindoleacetate. 5-Hydroxyindoleacetaldehyde + NAD+ + H2O <=> 5-Hydroxyindoleacetate + H+ + NADH (R04903, EC 1.2.1.3). Catalysed by aldehyde dehydrogenase (NAD+): WV31_06295.
* 5-Hydroxykynurenamine <=> 5-Hydroxykynurenine. 5-Hydroxykynurenamine + CO2 <=> 5-Hydroxykynurenine (R04909, EC 4.1.1.28). Catalysed by aromatic-L-amino-acid/L-tryptophan decarboxylase: WV31_09565, ubiquinol.
* L-Selenocystathionine <=> Selenohomocysteine. L-Selenocystathionine + H2O <=> Selenohomocysteine + Ammonia + Pyruvate (R04941, EC 4.4.1.13). Catalysed by cysteine-S-conjugate beta-lyase: WV31_17360.
* Selenohomocysteine <=> L-Selenomethionine. Selenohomocysteine + 5-Methyltetrahydropteroyltri-L-glutamate <=> L-Selenomethionine + Tetrahydropteroyltri-L-glutamate (R09365, EC 2.1.1.13). Catalysed by 5-methyltetrahydrofolate--homocysteine methyltransferase: WV31_03740.
* L-Selenomethionine <=> Selenomethionyl-tRNA(Met). ATP + L-Selenomethionine + tRNA(Met) <=> AMP + Diphosphate + Selenomethionyl-tRNA(Met) (R04773, EC 6.1.1.10). Catalysed by methionyl-tRNA synthetase: WV31_07280.
* 2',3'-Cyclic GMP <=> Guanosine 3'-phosphate. 2',3'-Cyclic GMP + H2O <=> Guanosine 3'-phosphate (R05135, EC 3.1.4.16). Catalysed by 2',3'-cyclic-nucleotide 2'-phosphodiesterase: WV31_05185.
* Guanosine 3'-phosphate <=> Guanosine. Guanosine 3'-phosphate + H2O <=> Guanosine + Orthophosphate (R02148, EC 3.1.3.6). Catalysed by 5'/3'-nucleotidase: WV31_06885.
* trans-3-Chloroacrylic acid <=> trans-3-Chloroallyl aldehyde. trans-3-Chloroallyl aldehyde + H2O <=> trans-3-Chloroacrylic acid + 2 H+ (R05237, EC 1.2.1.3). Catalysed by aldehyde dehydrogenase (NAD+): WV31_06295.
* cis-3-Chloroacrylic acid <=> cis-3-Chloroallyl aldehyde. cis-3-Chloroallyl aldehyde + H2O <=> cis-3-Chloroacrylic acid + 2 H+ (R05238, EC 1.2.1.3). Catalysed by aldehyde dehydrogenase (NAD+): WV31_06295.
* Chloroacetic acid <=> Chloroacetaldehyde. Chloroacetaldehyde + NAD+ + H2O <=> Chloroacetic acid + NADH + H+ (R05286, EC 1.2.1.3). Catalysed by aldehyde dehydrogenase (NAD+): WV31_06295.
* Chloroacetic acid <=> Glycolate. Chloroacetic acid + H2O <=> Glycolate + Hydrochloric acid (R05287, EC 3.8.1.2). Catalysed by 2-haloacid dehalogenase: WV31_06770.
* Adipyl-CoA <=> 5-Carboxy-2-pentenoyl-CoA. Adipyl-CoA + FAD <=> 5-Carboxy-2-pentenoyl-CoA + FADH2 (R06943, EC 1.3.99.-). Catalysed by acyl-CoA dehydrogenase: WV31_06265.
* cis-2-Chloro-4-carboxymethylenebut-2-en-1,4-olide <=> 2-Chloromaleylacetate. cis-2-Chloro-4-carboxymethylenebut-2-en-1,4-olide + H2O <=> 2-Chloromaleylacetate (R05511, EC 3.1.1.45). Catalysed by carboxymethylenebutenolidase: WV31_11775.
* Cobalt-precorrin 3 <=> Cobalt-precorrin 4. Cobalt-precorrin 3 + S-Adenosyl-L-methionine <=> Cobalt-precorrin 4 + S-Adenosyl-L-homocysteine (R05809, EC 2.1.1.131). Catalysed by cobalt-precorrin 5A hydrolase / cobalt-factor III methyltransferase / precorrin-3B C17-methyltransferase: WV31_14250.
* 4-Fluoromuconolactone <=> 2-Maleylacetate. 4-Fluoromuconolactone + H2O <=> 2-Maleylacetate + Hydrofluoric acid (R08121, EC 3.1.1.45). Catalysed by carboxymethylenebutenolidase: WV31_11775.
* Linamarin <=> Acetone cyanohydrin. Linamarin + H2O <=> Acetone cyanohydrin + beta-D-Glucose (R10040, EC 3.2.1.21). Catalysed by beta-glucosidase: WV31_08145, WV31_13835.
* L-Allothreonine <=> L-2-Amino-3-oxobutanoic acid. L-Allothreonine + NADP+ <=> L-2-Amino-3-oxobutanoic acid + NADPH + H+ (R10851, EC 1.1.1.381). Catalysed by 3-hydroxy acid dehydrogenase / malonic semialdehyde reductase: WV31_07510.
* (S)-2-Aminobutanoate <=> 2-Oxobutanoate. (S)-2-Aminobutanoate + 2-Oxoglutarate <=> 2-Oxobutanoate + L-Glutamate (R10991, EC 2.6.1.42). Catalysed by branched-chain amino acid aminotransferase: WV31_03050.
* (S)-2-Aminobutanoate <=> gamma-L-Glutamyl-L-2-aminobutyrate. ATP + L-Glutamate + (S)-2-Aminobutanoate <=> ADP + Orthophosphate + gamma-L-Glutamyl-L-2-aminobutyrate (R10993, EC 6.3.2.2). Catalysed by glutamate---cysteine ligase: WV31_14575.
* gamma-L-Glutamyl-L-2-aminobutyrate <=> Ophthalmate. ATP + gamma-L-Glutamyl-L-2-aminobutyrate + Glycine <=> ADP + Orthophosphate + Ophthalmate (R10994, EC 6.3.2.3). Catalysed by glutathione synthase: WV31_12355.
* Oxamate <=> Oxalate. Oxamate + H2O <=> Oxalate + Ammonia (R11617, EC 3.5.1.126). Catalysed by oxamate amidohydrolase: WV31_11540.
* H. pylori KDO2-lipid IVA <=> Stearoyl-KDO2-lipid IVA. Octadecanoyl-[acyl-carrier protein] + H. pylori KDO2-lipid IVA <=> Stearoyl-KDO2-lipid IVA + Acyl-carrier protein (R12193, EC 2.3.1.-). Catalysed by Kdo2-lipid IVA lauroyltransferase/acyltransferase: WV31_03960.
* Acyl-[acyl-carrier protein] <=> Acyl phosphate. Acyl-[acyl-carrier protein] + Orthophosphate <=> Acyl phosphate + Acyl-carrier protein (R12240, EC 2.3.1.274). Catalysed by phosphate acyltransferase: WV31_07725.
* Daidzin <=> Daidzein. Daidzin + H2O <=> Daidzein + beta-D-Glucose (R13051, EC 3.2.1.21). Catalysed by beta-glucosidase: WV31_08145, WV31_13835.
* Acyl-[acyl-carrier protein] + Malonyl-[acyl-carrier protein] <=> 3-Oxoacyl-[acyl-carrier protein] + CO2 + Acyl-carrier protein (R02768, EC 2.3.1.179). Catalysed by 3-oxoacyl-[acyl-carrier-protein] synthase II: WV31_19420.

## Other genes on the map
* WV31_11850: cytochrome c oxidase, cbb3-type subunit I [K00404; EC 7.1.1.9]
* WV31_11845: cytochrome c oxidase, cbb3-type subunit II [K00405]
* WV31_11840: cytochrome c oxidase, cbb3-type subunit III [K00406]
* WV31_03925: cytochrome [K00410]
* WV31_03920: ubiquinol-cytochrome c reductase iron-sulfur subunit [K00411; EC 7.1.1.8]
* WV31_14735: F0F1 ATP synthase subunit [K02108]
* WV31_14725: F0F1 ATP synthase subunit B' [K02109]
* WV31_14730: F0F1 ATP synthase subunit [K02110]
* WV31_04210: F0F1 ATP synthase subunit alpha [K02111; EC 7.1.2.2, 7.2.2.1]
* WV31_04200: F0F1 ATP synthase subunit beta [K02112; EC 7.1.2.2, 7.2.2.1]
* WV31_04215: ATP synthase F1 subunit delta [K02113]
* WV31_04195: ATP synthase F1 subunit epsilon [K02114]
* WV31_04205: F0F1 ATP synthase subunit gamma [K02115]
* WV31_08470: cytochrome c oxidase assembly protein [K02258]
* WV31_08155: hypothetical protein [K02274; EC 7.1.1.9]
